One subsystem of matlab_r5 (LabFisUFV/lista-GEM), a genome-scale metabolic model of an organism or community that the file does not name: 94 reactions and 91 genes.
The model file names no subsystems; reactions are grouped by the subsystem or pathway that their identifiers have in BiGG, VMH, KEGG or MetaCyc, so a group may be only a fragment of its pathway.

1. acetyl-CoA synthetase, EC 6.2.1.1
   acetate + ATP + CoA -> acetyl-CoA + AMP + diphosphate  (mitochondrion)
   Genes: ODQ74542.1
   Note: Included by getModelFromHomology

2. acetyl-CoA C-acetyltransferase, EC 2.3.1.9
   2 acetyl-CoA -> acetoacetyl-CoA + CoA  (mitochondrion)
   Genes: ODQ70042.1 or ODQ73140.1 or ODQ74452.1 or ODQ76795.1
   Note: Included by getModelFromHomology

3. citrate synthase, EC 2.3.3.1
   acetyl-CoA + H2O + oxaloacetate -> citrate + CoA + H+  (mitochondrion)
   Genes: ODQ74140.1 or ODQ76391.1
   Note: Included by getModelFromHomology

4. citrate to cis-aconitate(3-), EC 4.2.1.3
   citrate <-> cis-aconitate + H2O  (mitochondrion)
   Genes: ODQ71902.1 or ODQ72528.1 or ODQ71902.1 or ODQ72528.1
   Note: Included by getModelFromHomology

5. cis-aconitate(3-) to isocitrate, EC 4.2.1.3
   cis-aconitate + H2O <-> isocitrate  (mitochondrion)
   Genes: ODQ71902.1 or ODQ72528.1 or ODQ71902.1 or ODQ72528.1
   Note: Included by getModelFromHomology

6. isocitrate dehydrogenase (NAD+), EC 1.1.1.41
   isocitrate + NAD -> 2-oxoglutarate + CO2 + NADH  (mitochondrion)
   Genes: ODQ68909.1 or ODQ71761.1 or ODQ73490.1 or ODQ68909.1 or ODQ71761.1 or ODQ73490.1
   Note: Included by getModelFromHomology

7. L-alanine transaminase, EC 2.6.1.2
   2-oxoglutarate + L-alanine <-> L-glutamate + pyruvate  (mitochondrion)
   Genes: ODQ72596.1
   Note: Included by getModelFromHomology

8. aspartate transaminase, EC 2.6.1.1
   L-glutamate + oxaloacetate -> 2-oxoglutarate + L-aspartate  (mitochondrion)
   Genes: ODQ71164.1 or ODQ72051.1
   Note: Included by getModelFromHomology

9. L-erythro-4-hydroxyglutamate:2-oxoglutarate aminotransferase, EC 2.6.1.1
   2-oxoglutarate + erythro-4-hydroxy-L-glutamic acid -> 4-hydroxy-2-oxoglutarate + L-glutamate  (mitochondrion)
   Genes: ODQ71164.1 or ODQ72051.1
   Note: Included by getModelFromHomology

10. oxoglutarate dehydrogenase (lipoamide), EC 1.2.4.2, 1.8.1.4, 2.3.1.61
   2-oxoglutarate + H+ + lipoamide -> CO2 + S(8)-succinyldihydrolipoamide  (mitochondrion)
   Genes: ODQ72966.1 and ODQ76554.1 and ODQ74141.1
   Note: Included by getModelFromHomology

11. oxoglutarate dehydrogenase (dihydrolipoamide S-succinyltransferase), EC 1.2.4.2, 1.8.1.4, 2.3.1.61
   CoA + S(8)-succinyldihydrolipoamide -> dihydrolipoamide + succinyl-CoA  (mitochondrion)
   Genes: ODQ72966.1 and ODQ76554.1 and ODQ74141.1
   Note: Included by getModelFromHomology

12. glycine-cleavage complex (lipoamide), EC 1.2.4.2, 1.4.4.2, 1.8.1.4, 2.1.2.10, 2.3.1.61
   dihydrolipoamide + NAD -> H+ + lipoamide + NADH  (mitochondrion)
   Genes: (ODQ72966.1 and ODQ76554.1 and ODQ74141.1) or (ODQ72966.1 and ODQ76554.1 and ODQ74141.1) or ODQ74141.1
   Note: Included by getModelFromHomology

13. succinate-CoA ligase (ADP-forming), EC 6.2.1.5
   ADP + phosphate + succinyl-CoA -> ATP + CoA + succinate  (mitochondrion)
   Genes: ODQ76583.1 and ODQ74215.1
   Note: Included by getModelFromHomology

14. pyruvate dehydrogenase, EC 1.2.4.1, 1.8.1.4, 2.3.1.12
   CoA + NAD + pyruvate -> acetyl-CoA + CO2 + NADH  (mitochondrion)
   Genes: ODQ70549.1 and ODQ74985.1 and ODQ76554.1 and ODQ71639.1 and ODQ75009.1
   Note: Included by getModelFromHomology

15. isocitrate dehydrogenase, EC 1.1.1.42
   isocitrate + NADP(+) -> 2-oxoglutarate + CO2 + NADPH  (mitochondrion)
   Genes: ODQ71238.1
   Note: Included by getModelFromHomology

16. acetyl-CoA synthetase nuclear, EC 6.2.1.1
   acetate + ATP + CoA -> acetyl-CoA + AMP + diphosphate  (nucleus)
   Genes: ODQ74542.1
   Note: Included by getModelFromHomology

17. aldehyde dehydrogenase (2-methylbutanol, NAD), EC 1.1.1.-, 1.1.1.1, 1.1.1.284
   2-methylbutanal + H+ + NADH -> 2-methylbutanol + NAD  (cytoplasm)
   Genes: ODQ68773.1 or ODQ69736.1 or ODQ69736.1 or ODQ73546.1
   Note: Included by getModelFromHomology

18. aldehyde dehydrogenase (2-phenylethanol, NAD), EC 1.1.1.-, 1.1.1.1, 1.1.1.284
   H+ + NADH + phenylacetaldehyde -> 2-phenylethanol + NAD  (cytoplasm)
   Genes: ODQ68773.1 or ODQ69736.1 or ODQ69736.1 or ODQ73546.1
   Note: Included by getModelFromHomology

19. aldehyde dehydrogenase (isoamyl alcohol, NAD), EC 1.1.1.-, 1.1.1.1, 1.1.1.284
   3-methylbutanal + H+ + NADH -> isoamylol + NAD  (cytoplasm)
   Genes: ODQ68773.1 or ODQ69736.1 or ODQ69736.1 or ODQ73546.1
   Note: Included by getModelFromHomology

20. aldehyde dehydrogenase (isobutyl alcohol, NAD), EC 1.1.1.-, 1.1.1.1, 1.1.1.284
   H+ + isobutyraldehyde + NADH -> isobutanol + NAD  (cytoplasm)
   Genes: ODQ68773.1 or ODQ69736.1 or ODQ69736.1 or ODQ73546.1
   Note: Included by getModelFromHomology

21. aldehyde dehydrogenase (tryptophol, NAD), EC 1.1.1.-, 1.1.1.1, 1.1.1.284
   H+ + indol-3-ylacetaldehyde + NADH -> NAD + tryptophol  (cytoplasm)
   Genes: ODQ68773.1 or ODQ69736.1 or ODQ69736.1 or ODQ73546.1
   Note: Included by getModelFromHomology

22. catalase, EC 1.11.1.6
   2 hydrogen peroxide -> 2 H2O + oxygen  (cytoplasm)
   Genes: ODQ71374.1 or ODQ72377.1 or ODQ73170.1
   Note: Included by getModelFromHomology

23. catalase, EC 1.11.1.6
   2 hydrogen peroxide -> 2 H2O + oxygen  (peroxisome)
   Genes: ODQ71374.1 or ODQ72377.1 or ODQ73170.1 or ODQ73170.1
   Note: Included by getModelFromHomology

24. citrate to cis-aconitate(3-), cytoplasmic, EC 4.2.1.3
   citrate <-> cis-aconitate + H2O  (cytoplasm)
   Genes: ODQ71902.1 or ODQ72528.1 or ODQ71902.1 or ODQ72528.1
   Note: Included by getModelFromHomology

25. cis-aconitate(3-) to isocitrate, EC 4.2.1.3
   cis-aconitate + H2O <-> isocitrate  (cytoplasm)
   Genes: ODQ71902.1 or ODQ72528.1 or ODQ71902.1 or ODQ72528.1
   Note: Included by getModelFromHomology

26. isocitrate dehydrogenase (NADP), EC 1.1.1.42
   isocitrate + NADP(+) -> 2-oxoglutarate + CO2 + NADPH  (cytoplasm)
   Genes: ODQ71238.1
   Note: Included by getModelFromHomology

27. aspartate transaminase, EC 2.6.1.1
   2-oxoglutarate + L-aspartate <-> L-glutamate + oxaloacetate  (cytoplasm)
   Genes: ODQ71164.1 or ODQ72051.1
   Note: Included by getModelFromHomology

28. phosphoserine transaminase, EC 2.6.1.52
   3-phospho-hydroxypyruvate + L-glutamate -> 2-oxoglutarate + 3-phospho-serine  (cytoplasm)
   Genes: ODQ72647.1
   Note: Included by getModelFromHomology

29. L-erythro-4-hydroxyglutamate:2-oxoglutarate aminotransferase, EC 2.6.1.1
   2-oxoglutarate + erythro-4-hydroxy-L-glutamic acid -> 4-hydroxy-2-oxoglutarate + L-glutamate  (cytoplasm)
   Genes: ODQ71164.1 or ODQ72051.1
   Note: Included by getModelFromHomology

30. phosphoserine phosphatase (L-serine), EC 3.1.3.3
   3-phospho-serine + H2O -> L-serine + phosphate  (cytoplasm)
   Genes: ODQ70510.1 or ODQ72644.1
   Note: Included by getModelFromHomology

31. glycine hydroxymethyltransferase, EC 2.1.2.1
   L-serine + THF <-> 5,10-methylenetetrahydrofolate + H2O + L-glycine  (cytoplasm)
   Genes: ODQ74139.1
   Note: Included by getModelFromHomology

32. 5,10-methylenetetrahydrofolate reductase (NADPH), EC 1.5.1.20
   5,10-methylenetetrahydrofolate + 2 H+ + NADPH -> 5-methyltetrahydrofolate + NADP(+)  (cytoplasm)
   Genes: ODQ76672.1 or ODQ76750.1 or ODQ76672.1 or ODQ76750.1
   Note: Included by getModelFromHomology

33. glucose 6-phosphate dehydrogenase, EC 1.1.1.49
   D-glucose 6-phosphate + NADP(+) -> 6-O-phosphono-D-glucono-1,5-lactone + H+ + NADPH  (cytoplasm)
   Genes: ODQ70167.1
   Note: Included by getModelFromHomology

34. 6-phosphogluconolactonase, EC 3.1.1.31
   6-O-phosphono-D-glucono-1,5-lactone + H2O -> 6-phospho-D-gluconate + H+  (cytoplasm)
   Genes: ODQ70392.1
   Note: Included by getModelFromHomology

35. phosphogluconate dehydrogenase, EC 1.1.1.44
   6-phospho-D-gluconate + NADP(+) -> CO2 + D-ribulose 5-phosphate + NADPH  (cytoplasm)
   Genes: ODQ75057.1
   Note: Included by getModelFromHomology

36. ribose-5-phosphate isomerase, EC 5.3.1.6
   D-ribulose 5-phosphate <-> ribose-5-phosphate  (cytoplasm)
   Genes: ODQ74236.1
   Note: Included by getModelFromHomology

37. phosphoribosylpyrophosphate synthetase, EC 2.7.6.1
   ATP + ribose-5-phosphate -> AMP + H+ + PRPP  (cytoplasm)
   Genes: ODQ70135.1 or ODQ71930.1 or ODQ76129.1 or ODQ71930.1 or ODQ76129.1
   Note: Included by getModelFromHomology

38. transketolase 1, EC 2.2.1.1
   D-xylulose 5-phosphate + ribose-5-phosphate <-> glyceraldehyde 3-phosphate + sedoheptulose 7-phosphate  (cytoplasm)
   Genes: ODQ68735.1 or ODQ71803.1 or ODQ73908.1 or ODQ68735.1 or ODQ71803.1 or ODQ73908.1
   Note: Included by getModelFromHomology

39. fructose-bisphosphate aldolase, EC 4.1.2.13
   D-fructose 1,6-bisphosphate <-> dihydroxyacetone phosphate + glyceraldehyde 3-phosphate  (cytoplasm)
   Genes: ODQ72705.1
   Note: Included by getModelFromHomology

40. D-fructose 1-phosphate D-glyceraldehyde-3-phosphate-lyase, EC 4.1.2.13
   D-fructose 1-phosphate <-> D-glyceraldehyde + dihydroxyacetone phosphate  (cytoplasm)
   Genes: ODQ72705.1
   Note: Included by getModelFromHomology

41. sedoheptulose 1,7-bisphosphate D-glyceraldehyde-3-phosphate-lyase, EC 4.1.2.13
   sedoheptulose 1,7-bisphosphate <-> D-erythrose 4-phosphate + dihydroxyacetone phosphate  (cytoplasm)
   Genes: ODQ72705.1
   Note: Included by getModelFromHomology

42. transaldolase, EC 2.2.1.2
   glyceraldehyde 3-phosphate + sedoheptulose 7-phosphate <-> D-erythrose 4-phosphate + D-fructose 6-phosphate  (cytoplasm)
   Genes: ODQ75171.1
   Note: Included by getModelFromHomology

43. transketolase 2, EC 2.2.1.1
   D-erythrose 4-phosphate + D-xylulose 5-phosphate <-> D-fructose 6-phosphate + glyceraldehyde 3-phosphate  (cytoplasm)
   Genes: ODQ68735.1 or ODQ71803.1 or ODQ73908.1 or ODQ68735.1 or ODQ71803.1 or ODQ73908.1
   Note: Included by getModelFromHomology

44. glucose-6-phosphate isomerase, EC 5.3.1.9
   D-glucose 6-phosphate <-> D-fructose 6-phosphate  (cytoplasm)
   Genes: ODQ75626.1
   Note: Included by getModelFromHomology

45. phosphofructokinase, EC 2.7.1.11
   ATP + D-fructose 6-phosphate -> ADP + D-fructose 1,6-bisphosphate + H+  (cytoplasm)
   Genes: ODQ68926.1
   Note: Included by getModelFromHomology

46. fructose-bisphosphatase, EC 3.1.3.11
   D-fructose 1,6-bisphosphate + H2O -> D-fructose 6-phosphate + phosphate  (cytoplasm)
   Genes: ODQ71522.1
   Note: Included by getModelFromHomology

47. glyceraldehyde-3-phosphate dehydrogenase, EC 1.2.1.12
   glyceraldehyde 3-phosphate + NAD + phosphate <-> 1,3-bisphospho-D-glycerate + H+ + NADH  (cytoplasm)
   Genes: ODQ75822.1 or ODQ75822.1
   Note: Included by getModelFromHomology

48. phosphoglycerate kinase, EC 2.7.2.3
   1,3-bisphospho-D-glycerate + ADP <-> 3-phosphonato-D-glycerate(3-) + ATP  (cytoplasm)
   Genes: ODQ69690.1
   Note: Included by getModelFromHomology

49. phosphoglycerate dehydrogenase, EC 1.1.1.399, 1.1.1.95
   3-phosphonato-D-glycerate(3-) + NAD -> 3-phospho-hydroxypyruvate + H+ + NADH  (cytoplasm)
   Genes: ODQ74214.1 or ODQ70964.1 or ODQ76077.1
   Note: Included by getModelFromHomology

50. phosphoglycerate mutase, EC 5.4.2.11
   3-phosphonato-D-glycerate(3-) <-> 2-phospho-D-glyceric acid  (cytoplasm)
   Genes: RHTO_04793 or RHTO_07535 or RHTO_07773
   Note: Identified by MENECO to produce biomass components

51. enolase, EC 4.2.1.11
   2-phospho-D-glyceric acid <-> H2O + phosphoenolpyruvate  (cytoplasm)
   Genes: ODQ74427.1
   Note: Included by getModelFromHomology

52. pyruvate kinase, EC 2.7.1.40
   ADP + H+ + phosphoenolpyruvate -> ATP + pyruvate  (cytoplasm)
   Genes: ODQ76269.1
   Note: Included by getModelFromHomology

53. pyruvate carboxylase, EC 6.4.1.1
   ATP + bicarbonate + pyruvate -> ADP + H+ + oxaloacetate + phosphate  (cytoplasm)
   Genes: ODQ71719.1 or ODQ71781.1 or ODQ73523.1 or ODQ71719.1 or ODQ71781.1 or ODQ73523.1 or ODQ71719.1 or ODQ71781.1 or ODQ73523.1
   Note: Included by getModelFromHomology

54. malate dehydrogenase, cytoplasmic, EC 1.1.1.37
   (S)-malate + NAD <-> H+ + NADH + oxaloacetate  (cytoplasm)
   Genes: ODQ71211.1 or ODQ72602.1
   Note: Included by getModelFromHomology

55. phosphoenolpyruvate carboxykinase, EC 4.1.1.49
   ATP + oxaloacetate -> ADP + CO2 + phosphoenolpyruvate  (cytoplasm)
   Genes: ODQ75488.1
   Note: Included by getModelFromHomology

56. diphosphoglyceromutase, EC 5.4.2.11
   1,3-bisphospho-D-glycerate <-> H+ + 2,3-bisphospho-D-glyceric acid  (cytoplasm)
   Genes: RHTO_07773
   Note: Identified by MENECO to produce biomass components

57. triose-phosphate isomerase, EC 5.3.1.1
   dihydroxyacetone phosphate <-> glyceraldehyde 3-phosphate  (cytoplasm)
   Genes: ODQ69158.1 or ODQ69323.1
   Note: Included by getModelFromHomology

58. phosphofructokinase (s7p), EC 2.7.1.11
   ATP + sedoheptulose 7-phosphate -> ADP + H+ + sedoheptulose 1,7-bisphosphate  (cytoplasm)
   Genes: ODQ68926.1
   Note: Included by getModelFromHomology

59. sedoheptulose bisphosphatase, EC 3.1.3.37
   sedoheptulose 1,7-bisphosphate -> phosphate + sedoheptulose 7-phosphate  (cytoplasm)
   Genes: ODQ74911.1
   Note: Included by getModelFromHomology

60. ribulose 5-phosphate 3-epimerase, EC 5.1.3.1
   D-ribulose 5-phosphate <-> D-xylulose 5-phosphate  (cytoplasm)
   Genes: ODQ69509.1
   Note: Included by getModelFromHomology

61. L-serine deaminase, EC 4.3.1.17, 4.3.1.19
   L-serine -> ammonium + pyruvate  (cytoplasm)
   Genes: ODQ69765.1 or ODQ72615.1
   Note: Included by getModelFromHomology

62. isocitrate lyase, EC 4.1.3.1, 4.1.3.30
   isocitrate -> glyoxylate + succinate  (cytoplasm)
   Genes: ODQ70139.1 or ODQ71547.1 or ODQ70139.1 or ODQ71547.1
   Note: Included by getModelFromHomology

63. alanine glyoxylate aminotransferase, EC 2.6.1.44
   glyoxylate + L-alanine -> L-glycine + pyruvate  (cytoplasm)
   Genes: ODQ70843.1
   Note: Included by getModelFromHomology

64. malate synthase, EC 2.3.3.9
   acetyl-CoA + glyoxylate + H2O -> (S)-malate + CoA + H+  (cytoplasm)
   Genes: ODQ71705.1
   Note: Included by getModelFromHomology

65. fumarase, cytoplasmic, EC 4.2.1.2
   fumarate + H2O <-> (S)-malate  (cytoplasm)
   Genes: ODQ76133.1
   Note: Included by getModelFromHomology

66. cysteine synthase, EC 2.5.1.47, 2.5.1.49
   hydrogen sulfide + O-acetyl-L-serine -> acetate + H+ + L-cysteine  (cytoplasm)
   Genes: ODQ74956.1
   Note: Included by getModelFromHomology

67. acetyl-CoA synthetase, EC 6.2.1.1
   acetate + ATP + CoA -> acetyl-CoA + AMP + diphosphate  (cytoplasm)
   Genes: ODQ74542.1
   Note: Included by getModelFromHomology

68. acetyl-CoA C-acetyltransferase, EC 2.3.1.9
   2 acetyl-CoA -> acetoacetyl-CoA + CoA  (cytoplasm)
   Genes: ODQ70042.1 or ODQ73140.1 or ODQ74452.1 or ODQ76795.1
   Note: Included by getModelFromHomology

69. dihydroxyacetone kinase, EC 2.7.1.28, 2.7.1.29
   ATP + glycerone -> ADP + dihydroxyacetone phosphate + H+  (cytoplasm)
   Genes: ODQ68869.1 or ODQ69161.1 or ODQ69366.1 or ODQ69611.1 or ODQ74081.1
   Note: Included by getModelFromHomology

70. fumarase, EC 4.2.1.2
   fumarate + H2O <-> (S)-malate  (mitochondrion)
   Genes: ODQ76133.1
   Note: Included by getModelFromHomology

71. malate dehydrogenase, EC 1.1.1.37
   (S)-malate + NAD <-> H+ + NADH + oxaloacetate  (mitochondrion)
   Genes: ODQ71211.1 or ODQ72602.1
   Note: Included by getModelFromHomology

72. 2-methylcitrate synthase, EC 2.3.3.1
   H2O + oxaloacetate + propionyl-CoA -> 2-methylcitrate + CoA + H+  (mitochondrion)
   Genes: ODQ74140.1 or ODQ76391.1
   Note: Included by getModelFromHomology

73. malic enzyme (NAD), EC 1.1.1.38
   (S)-malate + NAD -> CO2 + NADH + pyruvate  (mitochondrion)
   Genes: ODQ72042.1
   Note: Included by getModelFromHomology

74. malic enzyme (NADP), EC 1.1.1.38
   (S)-malate + NADP(+) -> CO2 + NADPH + pyruvate  (mitochondrion)
   Genes: ODQ72042.1
   Note: Included by getModelFromHomology

75. glycine hydroxymethyltransferase, EC 2.1.2.1
   L-serine + THF <-> 5,10-methylenetetrahydrofolate + H2O + L-glycine  (mitochondrion)
   Genes: ODQ74139.1
   Note: Included by getModelFromHomology

76. hexokinase (D-fructose:ATP), EC 2.7.1.1
   ATP + D-fructose -> ADP + D-fructose 6-phosphate + H+  (cytoplasm)
   Genes: ODQ72957.1 or ODQ76220.1 or ODQ72957.1 or ODQ76220.1
   Note: Included by getModelFromHomology

77. hexokinase (D-glucose:ATP), EC 2.7.1.1, 2.7.1.2
   ATP + D-glucose -> ADP + D-glucose 6-phosphate + H+  (cytoplasm)
   Genes: ODQ72957.1 or ODQ76220.1 or ODQ72957.1 or ODQ76220.1
   Note: Included by getModelFromHomology

78. hexokinase (D-mannose:ATP), EC 2.7.1.1
   ATP + D-mannose -> ADP + D-mannose 6-phosphate + H+  (cytoplasm)
   Genes: ODQ72957.1 or ODQ76220.1 or ODQ72957.1 or ODQ76220.1
   Note: Included by getModelFromHomology

79. isocitrate dehydrogenase (NADP+), peroxisomal, EC 1.1.1.42
   isocitrate + NADP(+) -> 2-oxoglutarate + CO2 + NADPH  (peroxisome)
   Genes: ODQ71238.1
   Note: Included by getModelFromHomology

80. aspartate transaminase, EC 2.6.1.1
   2-oxoglutarate + L-aspartate <-> L-glutamate + oxaloacetate  (peroxisome)
   Genes: ODQ71164.1 or ODQ72051.1
   Note: Included by getModelFromHomology

81. tyrosine transaminase, EC 2.6.1.1
   3-(4-hydroxyphenyl)pyruvate + L-glutamate -> 2-oxoglutarate + L-tyrosine  (peroxisome)
   Genes: ODQ71164.1 or ODQ72051.1
   Note: Included by getModelFromHomology

82. L-erythro-4-hydroxyglutamate:2-oxoglutarate aminotransferase, EC 2.6.1.1
   2-oxoglutarate + erythro-4-hydroxy-L-glutamic acid -> 4-hydroxy-2-oxoglutarate + L-glutamate  (peroxisome)
   Genes: ODQ71164.1 or ODQ72051.1
   Note: Included by getModelFromHomology

83. citrate synthase, peroxisomal, EC 2.3.3.16
   acetyl-CoA + H2O + oxaloacetate -> citrate + CoA + H+  (peroxisome)
   Genes: ODQ75459.1
   Note: Included by getModelFromHomology

84. malate dehydrogenase, peroxisomal, EC 1.1.1.37
   (S)-malate + NAD <-> H+ + NADH + oxaloacetate  (peroxisome)
   Genes: ODQ71211.1 or ODQ72602.1
   Note: Included by getModelFromHomology

85. itaconate-CoA ligase (ADP-forming), EC 6.2.1.5
   ATP + CoA + itaconate <-> ADP + itaconyl-CoA + phosphate  (mitochondrion)
   Genes: ODQ76583.1 and ODQ74215.1
   Note: Included by getModelFromHomology

86. L-threonine deaminase, EC 4.3.1.17, 4.3.1.19
   L-threonine -> 2-oxobutanoate + ammonium  (cytoplasm)
   Genes: ODQ69765.1 or ODQ72615.1
   Note: Included by getModelFromHomology

87. L-threonine deaminase, EC 4.3.1.19
   L-threonine -> 2-oxobutanoate + ammonium  (mitochondrion)
   Genes: ODQ69765.1
   Note: Included by getModelFromHomology

88. malate synthase, EC 2.3.3.9
   acetyl-CoA + glyoxylate + H2O -> (S)-malate + CoA + H+  (peroxisome)
   Genes: ODQ71705.1
   Note: Included by getModelFromHomology

89. methylisocitrate lyase, EC 4.1.3.30
   (2S,3R)-3-hydroxybutane-1,2,3-tricarboxylic acid -> pyruvate + succinate  (mitochondrion)
   Genes: ODQ70139.1 or ODQ71547.1 or ODQ70139.1 or ODQ71547.1
   Note: Included by getModelFromHomology

90. O-acetylhomoserine (thiol)-lyase, EC 2.5.1.47, 2.5.1.49
   methanethiol + O-acetyl-L-homoserine -> acetate + H+ + L-methionine  (cytoplasm)
   Genes: ODQ74956.1
   Note: Included by getModelFromHomology

91. O-acetylhomoserine (thiol)-lyase, EC 2.5.1.47, 2.5.1.49
   hydrogen sulfide + O-acetyl-L-homoserine -> acetate + H+ + L-homocysteine  (cytoplasm)
   Genes: ODQ74956.1
   Note: Included by getModelFromHomology

92. formaldehyde dehydrogenase, EC 1.1.1.-, 1.1.1.1, 1.1.1.284
   formaldehyde + glutathione + NAD -> H+ + NADH + S-formylglutathione  (cytoplasm)
   Genes: ODQ73546.1
   Note: Included by getModelFromHomology

93. S-formylglutathione hydralase, EC 3.1.2.12
   H2O + S-formylglutathione <-> formate + glutathione + H+  (cytoplasm)
   Genes: ODQ69513.1
   Note: Included by getModelFromHomology

94. formate dehydrogenase, EC 1.2.1.2
   formate + NAD -> CO2 + NADH  (cytoplasm)
   Genes: ODQ72628.1
   Note: Included by getModelFromHomology

Genes: ODQ74140.1, ODQ76391.1, ODQ76672.1, ODQ76750.1, ODQ70392.1, ODQ70042.1, ODQ73140.1, ODQ74452.1, ODQ76795.1, ODQ74542.1, ODQ70843.1, ODQ68773.1, ODQ69736.1, ODQ73546.1, ODQ71164.1, ODQ72051.1, ODQ71374.1, ODQ72377.1, ODQ73170.1, ODQ71902.1, ODQ72528.1, ODQ75459.1, ODQ74956.1, ODQ72705.1, ODQ68869.1, ODQ69161.1, ODQ69366.1, ODQ69611.1, ODQ74081.1, ODQ74427.1, ODQ72628.1, ODQ71522.1, ODQ76133.1, ODQ70167.1, ODQ75626.1, ODQ75822.1, ODQ74139.1, ODQ72966.1, ODQ76554.1, ODQ74141.1, ODQ72957.1, ODQ76220.1, ODQ68909.1, ODQ71761.1, ODQ73490.1, ODQ71238.1, ODQ70139.1, ODQ71547.1, ODQ76583.1, ODQ74215.1, ODQ72596.1, ODQ69765.1, ODQ72615.1, ODQ71211.1, ODQ72602.1, ODQ71705.1, ODQ72042.1, ODQ75488.1, ODQ68926.1, ODQ75057.1, ODQ74214.1, ODQ70964.1, ODQ76077.1, ODQ69690.1, ODQ70135.1, ODQ71930.1, ODQ76129.1, ODQ70510.1, ODQ72644.1, ODQ72647.1, ODQ71719.1, ODQ71781.1, ODQ73523.1, ODQ70549.1, ODQ74985.1, ODQ71639.1, ODQ75009.1, ODQ76269.1, ODQ74236.1, ODQ69509.1, ODQ69513.1, ODQ75171.1, ODQ68735.1, ODQ71803.1, ODQ73908.1, ODQ69158.1, ODQ69323.1, ODQ74911.1, RHTO_07773, RHTO_04793, RHTO_07535

Subsystem: Carbon metabolism